Propanoate metabolism in Lactobacillus delbrueckii subsp. bulgaricus (strain ATCC 11842 / DSM 20081)
Subsystem of Path2Models BMID000000142033, a genome-scale metabolic model of Lactobacillus delbrueckii subsp. bulgaricus (strain ATCC 11842 / DSM 20081). It holds 5 reactions and 8 genes.
The model assigns no subsystems; reactions are grouped by the KEGG pathway of their KEGG reaction, so a group may be only a fragment of its pathway. Arrows are two-way because the pipeline did not curate directions.

1. Acetyl-CoA:acetyl-CoA C-acetyltransferase, EC 2.3.1.16, 2.3.1.9
   CoA + acetoacetyl-CoA(4-) <=> 2 acetyl-CoA(4-)  (intracellular)
   Genes: Ldb0879

2. Acetyl-CoA:carbon-dioxide ligase (ADP-forming), EC 6.4.1.2
   H(+) + malonyl-CoA(5-) + ADP + phosphate <=> acetyl-CoA(4-) + ATP + bicarbonate  (intracellular)
   Genes: Ldb0905 or Ldb0907 or Ldb0908 or Ldb0909

3. ATP:propanoate phosphotransferase, EC 2.7.2.1, 2.7.2.15
   ATP + propionate <=> propanoyl phosphate + ADP  (intracellular)
   Genes: Ldb0686

4. propanoyl-CoA:phosphate propanoyltransferase, EC 2.3.1.8, 2.3.1.n10
   CoA + propanoyl phosphate <=> propionyl-CoA(4-) + phosphate  (intracellular)
   Genes: Ldb0643

5. 2-Hydroxybutyrate:NAD+ oxidoreductase, EC 1.1.1.27
   H(+) + NADH(2-) + 2-oxobutanoate <=> 2-hydroxybutyrate + NAD(+)  (intracellular)
   Genes: Ldb0120